AGORA 1.03 Enterococcus faecalis OG1RF, ATCC 47077: Terpenoid backbone biosynthesis
Organism: Enterococcus faecalis OG1RF, ATCC 47077
7 reactions and 6 genes.

1. 4-(cytidine 5-diphospho)-2-C-methyl-D-erythritol kinase, EC 2.7.1.148
   4-(cytidine 5-diphospho)-2-C-methyl-D-erythritol + ATP => 2-phospho-4-(cytidine 5-diphospho)-2-C-methyl-D-erythritol + ADP + H+  (cytosol)
   Genes: 474186.10.peg.48

2. 2-C-methyl-D-erythritol 2,4-cyclodiphosphate synthase, EC 4.6.1.12
   2-phospho-4-(cytidine 5-diphospho)-2-C-methyl-D-erythritol => 2-C-methyl-D-erythritol 2,4-cyclodiphosphate + CMP  (cytosol)
   Genes: 474186.10.peg.39

3. geranylgeranyltranstransferase, EC 2.5.1.81
   2-trans,6-trans,10-trans-geranylgeranyl diphosphate(3-) + Isopentenyl diphosphate => all-trans-Pentaprenyl diphosphate + Diphosphate  (cytosol)
   Genes: 474186.10.peg.2482 or (474186.10.peg.1630 or 474186.10.peg.2483)

4. trans-pentaprenyltranstransferase, EC 2.5.1.-
   Isopentenyl diphosphate + all-trans-Pentaprenyl diphosphate => all-trans-Hexaprenyl diphosphate + Diphosphate  (cytosol)
   Genes: 474186.10.peg.2482 or (474186.10.peg.1630 or 474186.10.peg.2483)

5. trans-hexaprenyltranstransferase, EC 2.5.1.-
   all-trans-Hexaprenyl diphosphate + Isopentenyl diphosphate => all-trans-Heptaprenyl diphosphate + Diphosphate  (cytosol)
   Genes: (474186.10.peg.1630 or 474186.10.peg.2483) and 474186.10.peg.2482

6. all-trans-Heptaprenyltransferase
   all-trans-Heptaprenyl diphosphate + Isopentenyl diphosphate => all-trans-Octaprenyl diphosphate + Diphosphate  (cytosol)

7. di-trans,poly-cis-Decaprenyl-diphosphate:isopentenyl-diphosphate
   7 Isopentenyl diphosphate + trans,trans,cis-Geranylgeranyl diphosphate => 7 Diphosphate + Undecaprenyl diphosphate  (cytosol)
   Genes: 474186.10.peg.1886